One subsystem of AGORA2 Staphylococcus aureus subsp aureus USA300, a genome-scale metabolic model of Staphylococcus aureus subsp aureus USA300, version 2.01: 161 reactions and 24 genes (part 1 of 2).

1. 14-methyl-hexa-decanoyl-ACP[acyl-carrier-protein] transferase, EC 2.3.1.180
   14-methyl-hexa-decanoyl-ACP + CoA ⇌ acyl carrier protein + fa12coa,Anteiso-C17:0 CoA Anteisoheptadecanoyl-CoA  (cytosol)
   Genes: NRS_RS06305

2. 2-methylbutanoyl-CoA[acyl-carrier-protein] transferase, EC 2.3.1.180
   2-methylbutanoyl-CoA(4-) + acyl carrier protein ⇌ 2-methylbutanoyl-ACP,2-methylbutyryl-ACP + CoA  (cytosol)
   Genes: NRS_RS06305

3. 12-methyl-tetra-decanoyl-ACP[acyl-carrier-protein] transferase, EC 2.3.1.180
   12-methyl-tetra-decanoyl-ACP + CoA ⇌ acyl carrier protein + fa4coa,Anteiso-C15:0 CoA Anteisopentadecanoyl-CoA  (cytosol)
   Genes: NRS_RS06305

4. 2-methylpropionyl-CoA[acyl-carrier-protein] transferase, EC 2.3.1.180
   acyl carrier protein + isobutyryl-CoA(4-) ⇌ 2-methylpropionyl-ACP,isobutyryl-ACP + CoA  (cytosol)
   Genes: NRS_RS06305

5. 14-methyl-pentadecanoyl-ACP[acyl-carrier-protein] transferase, EC 2.3.1.180
   14-methyl-pentadecanoyl-ACP + CoA ⇌ acyl carrier protein + fa6coa,Iso-C16:0 CoA Isohexadecanoyl-CoA  (cytosol)
   Genes: NRS_RS06305

6. 15-methyl-hexa-decanoyl-ACP[acyl-carrier-protein] transferase, EC 2.3.1.180
   15-methyl-hexa-decanoyl-ACP + CoA ⇌ acyl carrier protein + fa11coa, Iso-C17:0 CoA Isoheptadecanoyl-CoA  (cytosol)
   Genes: NRS_RS06305

7. 13-methyl-tetra-decanoyl-ACP[acyl-carrier-protein] transferase, EC 2.3.1.180
   13-methyl-tetra-decanoyl-ACP + CoA ⇌ acyl carrier protein + fa3coa,Iso-C15:0 CoA Isopentadecanoyl-CoA  (cytosol)
   Genes: NRS_RS06305

8. 12-methyl-tridecanoyl-ACP[acyl-carrier-protein] transferase, EC 2.3.1.180
   12-methyl-tridecanoyl-ACP + CoA ⇌ acyl carrier protein + fa1coa,Iso-C14:0 CoA Isotetradecanoyl-CoA  (cytosol)
   Genes: NRS_RS06305

9. 3-methylbutanoyl-CoA[acyl-carrier-protein] transferase, EC 2.3.1.180
   acyl carrier protein + Isovaleryl-CoA ⇌ 3-methylbutanoyl-ACP,isovaleryl-ACP + CoA  (cytosol)
   Genes: NRS_RS06305

10. hexadecanoyl-ACP[acyl-carrier-protein] transferase, EC 2.3.1.180
   CoA + Palmitoyl-ACP (n-C16:0ACP) ⇌ acyl carrier protein + Palmitoyl-CoA (n-C16:0CoA)  (cytosol)
   Genes: NRS_RS06305

11. stearyl-ACP[acyl-carrier-protein] transferase, EC 2.3.1.180
   CoA + Octadecanoyl-ACP (n-C18:0ACP) ⇌ acyl carrier protein + Stearoyl-CoA (n-C18:0CoA)  (cytosol)
   Genes: NRS_RS06305

12. tetradecanoyl-ACP[acyl-carrier-protein] transferase, EC 2.3.1.180
   CoA + Myristoyl-ACP (n-C14:0ACP) ⇌ acyl carrier protein + Tetradecanoyl-CoA (n-C14:0CoA)  (cytosol)
   Genes: NRS_RS06305

13. myristoyl-1-acylglycerol-3-phosphate O-acyltransferase, EC 2.3.1.51
   1-tetradecanoyl-sn-glycerol 3-phosphate + Tetradecanoyl-CoA (n-C14:0CoA) → CoA + 1,2-ditetradecanoyl-sn-glycerol 3-phosphate  (cytosol)
   Genes: NRS_RS09390

14. CDP-diacylglycerol synthetase (n-C14:0), EC 2.7.7.41
   CTP + H+ + 1,2-ditetradecanoyl-sn-glycerol 3-phosphate → CDP-1,2-ditetradecanoylglycerol + Diphosphate  (cytosol)
   Genes: NRS_RS06475

15. Phosphatidylglycerol synthase (n-C14:0), EC 2.7.8.5
   CDP-1,2-ditetradecanoylglycerol + Glycerol 3-phosphate → CMP + H+ + Phosphatidylglycerophosphate (ditetradecanoyl, n-C14:0)  (cytosol)
   Genes: NRS_RS06595

16. stearoyl-1-acylglycerol-3-phosphate O-acyltransferase, EC 2.3.1.51
   1-octadecanoyl-sn-glycerol 3-phosphate + Stearoyl-CoA (n-C18:0CoA) → CoA + 1,2-dioctadecanoyl-sn-glycerol 3-phosphate  (cytosol)
   Genes: NRS_RS09390

17. CDP-diacylglycerol synthetase (n-C18:0), EC 2.7.7.41
   CTP + H+ + 1,2-dioctadecanoyl-sn-glycerol 3-phosphate → CDP-1,2-dioctadecanoylglycerol + Diphosphate  (cytosol)
   Genes: NRS_RS06475

18. Phosphatidylglycerol synthase (n-C18:0), EC 2.7.8.5
   CDP-1,2-dioctadecanoylglycerol + Glycerol 3-phosphate → CMP + H+ + Phosphatidylglycerophosphate (dioctadecanoyl, n-C18:0)  (cytosol)
   Genes: NRS_RS06595

19. phosphatidylglycerol phosphate phosphatase (n-C18:0), EC 3.1.3.27
   H2O + Phosphatidylglycerophosphate (dioctadecanoyl, n-C18:0) → Phosphatidylglycerol (dioctadecanoyl, n-C18:0) + phosphate  (cytosol)

20. stearoyl-cardiolipin synthase, EC 2.7.8.-
   2 Phosphatidylglycerol (dioctadecanoyl, n-C18:0) ⇌ cardiolipin (tetraoctadecanoyl, n-C18:0) + Glycerol  (cytosol)
   Genes: NRS_RS11585 or NRS_RS06830

21. myristoyl-cardiolipin synthase, EC 2.7.8.-
   2 Phosphatidylglycerol (ditetradecanoyl, n-C14:0) ⇌ cardiolipin (tetratetradecanoyl, n-C14:0) + Glycerol  (cytosol)
   Genes: NRS_RS11585 or NRS_RS06830

22. palmitoyl-cardiolipin synthase, EC 2.7.8.-
   2 Phosphatidylglycerol (dihexadecanoyl, n-C16:0) ⇌ cardiolipin (tetrahexadecanoyl, n-C16:0) + Glycerol  (cytosol)
   Genes: NRS_RS11585 or NRS_RS06830

23. anteisopentadecanoyl-cardiolipin synthase, EC 2.7.8.-
   2 Phosphatidylglycerol (12-methyl-tetradecanoyl, anteiso-C15) ⇌ cardiolipin (12-methyl-tetradecanoyl, anteiso-C15) + Glycerol  (cytosol)
   Genes: NRS_RS11585 or NRS_RS06830

24. anteisoheptadecanoyl-cardiolipin synthase, EC 2.7.8.-
   2 Phosphatidylglycerol (14-methyl-hexadecanoyl, anteiso-C17) ⇌ cardiolipin (14-methyl-hexadecanoyl, anteiso-C17) + Glycerol  (cytosol)
   Genes: NRS_RS11585 or NRS_RS06830

25. isotetradecanoyl-cardiolipin synthase, EC 2.7.8.-
   2 Phosphatidylglycerol (12-methyltridecanoyl, iso-C14) ⇌ cardiolipin (12-methyl-tridecanoyl, iso-C14) + Glycerol  (cytosol)
   Genes: NRS_RS06830 or NRS_RS11585

26. isopentadecanoyl-cardiolipin synthase, EC 2.7.8.-
   2 Phosphatidylglycerol (13-methyltetradecanoyl, iso-C15) ⇌ cardiolipin (13-methyl-tetradecanoyl, iso-C15) + Glycerol  (cytosol)
   Genes: NRS_RS06830 or NRS_RS11585

27. isohexadecanoyl-cardiolipin synthase, EC 2.7.8.-
   2 Phosphatidylglycerol (14-methylpentadecanoyl, iso-C16) ⇌ cardiolipin (14-methyl-pentadecanoyl, iso-C16) + Glycerol  (cytosol)
   Genes: NRS_RS11585 or NRS_RS06830

28. isoheptadecanoyl-cardiolipin synthase, EC 2.7.8.-
   2 Phosphatidylglycerol (15-methyl-hexadecanoyl, iso-C17) ⇌ cardiolipin (15-methyl-hexadecanoyl, iso-C17) + Glycerol  (cytosol)
   Genes: NRS_RS06830 or NRS_RS11585

29. Glycerol Kinase, EC 2.7.1.30
   ATP + Glycerol → ADP + Glycerol 3-phosphate + H+  (cytosol)
   Genes: NRS_RS06675

30. glycerol-3-phosphate acyltransferase (C12:0), EC 2.3.1.15
   Dodecanoyl-ACP (n-C12:0ACP) + Glycerol 3-phosphate → 1-acyl-sn-glycerol 3-phosphate(2-) + acyl carrier protein  (cytosol)
   Genes: NRS_RS06300 and NRS_RS07030

31. 1-tetradecanoyl-sn-glycerol 3-phosphate O-acyltransferase (n-C12:0), EC 2.3.1.51
   1-acyl-sn-glycerol 3-phosphate(2-) + Dodecanoyl-ACP (n-C12:0ACP) → acyl carrier protein + 1,2-didodecanoyl-sn-glycerol 3-phosphate  (cytosol)
   Genes: NRS_RS09390

32. CDP-diacylglycerol synthetase (n-C12:0), EC 2.7.7.41
   CTP + H+ + 1,2-didodecanoyl-sn-glycerol 3-phosphate → CDP-1,2-didodecanoylglycerol + Diphosphate  (cytosol)
   Genes: NRS_RS06475

33. Phosphatidylglycerol synthase (n-C12:0), EC 2.7.8.5
   CDP-1,2-didodecanoylglycerol + Glycerol 3-phosphate → CMP + H+ + Phosphatidylglycerophosphate (didodecanoyl, n-C12:0)  (cytosol)
   Genes: NRS_RS06595

34. Lysophospholipase L1 (2-acylglycerophosphotidate, n-C12:0), EC 3.1.1.5
   1-acyl-sn-glycerol 3-phosphate(2-) + H2O → laurate + Glycerol 3-phosphate + H+  (cytosol)
   Genes: NRS_RS00420 or NRS_RS06685 or NRS_RS09595

35. glycerol-3-phosphate acyltransferase (C14:0), EC 2.3.1.15
   Glycerol 3-phosphate + Myristoyl-ACP (n-C14:0ACP) → 1-tetradecanoyl-sn-glycerol 3-phosphate + acyl carrier protein  (cytosol)
   Genes: NRS_RS06300 and NRS_RS07030

36. 1-tetradecanoyl-sn-glycerol 3-phosphate O-acyltransferase (n-C14:0), EC 2.3.1.51
   1-tetradecanoyl-sn-glycerol 3-phosphate + Myristoyl-ACP (n-C14:0ACP) → acyl carrier protein + 1,2-ditetradecanoyl-sn-glycerol 3-phosphate  (cytosol)
   Genes: NRS_RS09390

37. Lysophospholipase L1 (2-acylglycerophosphotidate, n-C14:0), EC 3.1.1.5
   1-tetradecanoyl-sn-glycerol 3-phosphate + H2O → Glycerol 3-phosphate + H+ + tetradecanoate (n-C14:0)  (cytosol)
   Genes: NRS_RS09595 or NRS_RS06685 or NRS_RS00420

38. glycerol-3-phosphate acyltransferase (C14:1), EC 2.3.1.15
   Glycerol 3-phosphate + cis-tetradec-7-enoyl-[acyl-carrier protein] (n-C14:1) → 1-tetradec-7-enoyl-sn-glycerol 3-phosphate + acyl carrier protein  (cytosol)
   Genes: NRS_RS07030 and NRS_RS06300

39. 1-tetradec-7-enoyl-sn-glycerol 3-phosphate O-acyltransferase (n-C14:1), EC 2.3.1.51
   1-tetradec-7-enoyl-sn-glycerol 3-phosphate + cis-tetradec-7-enoyl-[acyl-carrier protein] (n-C14:1) → acyl carrier protein + 1,2-ditetradec-7-enoyl-sn-glycerol 3-phosphate  (cytosol)
   Genes: NRS_RS09390

40. CDP-diacylglycerol synthetase (n-C14:1), EC 2.7.7.41
   CTP + H+ + 1,2-ditetradec-7-enoyl-sn-glycerol 3-phosphate → CDP-1,2-ditetradec-7-enoylglycerol + Diphosphate  (cytosol)
   Genes: NRS_RS06475

41. Phosphatidylglycerol synthase (n-C14:1), EC 2.7.8.5
   CDP-1,2-ditetradec-7-enoylglycerol + Glycerol 3-phosphate → CMP + H+ + Phosphatidylglycerophosphate (ditetradec-7-enoyl, n-C14:1)  (cytosol)
   Genes: NRS_RS06595

42. Lysophospholipase L1 (2-acylglycerophosphotidate, n-C14:1), EC 3.1.1.5
   1-tetradec-7-enoyl-sn-glycerol 3-phosphate + H2O → Glycerol 3-phosphate + H+ + tetradecenoate (n-C14:1)  (cytosol)
   Genes: NRS_RS09595 or NRS_RS00420 or NRS_RS06685

43. glycerol-3-phosphate acyltransferase (C16:0), EC 2.3.1.15
   Glycerol 3-phosphate + Palmitoyl-ACP (n-C16:0ACP) → 1-hexadecanoyl-sn-glycerol 3-phosphate + acyl carrier protein  (cytosol)
   Genes: NRS_RS06300 and NRS_RS07030

44. palmitoyl-1-acylglycerol-3-phosphate O-acyltransferase, EC 2.3.1.51
   1-hexadecanoyl-sn-glycerol 3-phosphate + Palmitoyl-CoA (n-C16:0CoA) → CoA + 1,2-dihexadecanoyl-sn-glycerol 3-phosphate  (cytosol)
   Genes: NRS_RS09390

45. CDP-diacylglycerol synthetase (n-C16:0), EC 2.7.7.41
   CTP + H+ + 1,2-dihexadecanoyl-sn-glycerol 3-phosphate → CDP-1,2-dihexadecanoylglycerol + Diphosphate  (cytosol)
   Genes: NRS_RS06475

46. Phosphatidylglycerol synthase (n-C16:0), EC 2.7.8.5
   CDP-1,2-dihexadecanoylglycerol + Glycerol 3-phosphate → CMP + H+ + Phosphatidylglycerophosphate (dihexadecanoyl, n-C16:0)  (cytosol)
   Genes: NRS_RS06595

47. 1-hexadecanoyl-sn-glycerol 3-phosphate O-acyltransferase (n-C16:0), EC 2.3.1.51
   1-hexadecanoyl-sn-glycerol 3-phosphate + Palmitoyl-ACP (n-C16:0ACP) → acyl carrier protein + 1,2-dihexadecanoyl-sn-glycerol 3-phosphate  (cytosol)
   Genes: NRS_RS09390

48. Lysophospholipase L1 (2-acylglycerophosphotidate, n-C16:0), EC 3.1.1.5
   1-hexadecanoyl-sn-glycerol 3-phosphate + H2O → Glycerol 3-phosphate + H+ + Hexadecanoate (n-C16:0)  (cytosol)
   Genes: NRS_RS00420 or NRS_RS06685 or NRS_RS09595

49. glycerol-3-phosphate acyltransferase (C16:1), EC 2.3.1.15
   Glycerol 3-phosphate + cis-hexadec-9-enoyl-[acyl-carrier protein] (n-C16:1) → 1-hexadec-9-enoyl-sn-glycerol 3-phosphate + acyl carrier protein  (cytosol)
   Genes: NRS_RS06300 and NRS_RS07030

50. 1-hexadec-7-enoyl-sn-glycerol 3-phosphate O-acyltransferase (n-C16:1), EC 2.3.1.51
   1-hexadec-9-enoyl-sn-glycerol 3-phosphate + cis-hexadec-9-enoyl-[acyl-carrier protein] (n-C16:1) → acyl carrier protein + 1,2-dihexadec-9-enoyl-sn-glycerol 3-phosphate  (cytosol)
   Genes: NRS_RS09390

51. CDP-diacylglycerol synthetase (n-C16:1), EC 2.7.7.41
   CTP + H+ + 1,2-dihexadec-9-enoyl-sn-glycerol 3-phosphate → CDP-1,2-dihexadec-9-enoylglycerol + Diphosphate  (cytosol)
   Genes: NRS_RS06475

52. Phosphatidylglycerol synthase (n-C16:1), EC 2.7.8.5
   CDP-1,2-dihexadec-9-enoylglycerol + Glycerol 3-phosphate → CMP + H+ + Phosphatidylglycerophosphate (dihexadec-9-enoyl, n-C16:1)  (cytosol)
   Genes: NRS_RS06595

53. Lysophospholipase L1 (2-acylglycerophosphotidate, n-C16:1), EC 3.1.1.5
   1-hexadec-9-enoyl-sn-glycerol 3-phosphate + H2O → Glycerol 3-phosphate + H+ + Hexadecenoate (n-C16:1)  (cytosol)
   Genes: NRS_RS09595 or NRS_RS00420 or NRS_RS06685

54. glycerol-3-phosphate acyltransferase (C18:0), EC 2.3.1.15
   Glycerol 3-phosphate + Octadecanoyl-ACP (n-C18:0ACP) → 1-octadecanoyl-sn-glycerol 3-phosphate + acyl carrier protein  (cytosol)
   Genes: NRS_RS06300 and NRS_RS07030

55. 1-octadecanoyl-sn-glycerol 3-phosphate O-acyltransferase (n-C18:0), EC 2.3.1.51
   1-octadecanoyl-sn-glycerol 3-phosphate + Octadecanoyl-ACP (n-C18:0ACP) → acyl carrier protein + 1,2-dioctadecanoyl-sn-glycerol 3-phosphate  (cytosol)
   Genes: NRS_RS09390

56. Phosphatidate phosphatase (n-C18:0), EC 3.1.3.4
   H2O + 1,2-dioctadecanoyl-sn-glycerol 3-phosphate → 1,2-Diacyl-sn-glycerol (dioctadecanoyl, n-C18:0) + phosphate  (cytosol)

57. diacylglycerol kinase (n-C18:0), EC 2.7.1.107
   1,2-Diacyl-sn-glycerol (dioctadecanoyl, n-C18:0) + ATP → ADP + H+ + 1,2-dioctadecanoyl-sn-glycerol 3-phosphate  (cytosol)
   Genes: NRS_RS08585

58. Lysophospholipase L1 (2-acylglycerophosphotidate, n-C18:0), EC 3.1.1.5
   1-octadecanoyl-sn-glycerol 3-phosphate + H2O → Glycerol 3-phosphate + H+ + octadecanoate (n-C18:0)  (cytosol)
   Genes: NRS_RS09595 or NRS_RS00420 or NRS_RS06685

59. glycerol-3-phosphate acyltransferase (C18:1), EC 2.3.1.15
   Glycerol 3-phosphate + cis-octadec-11-enoyl-[acyl-carrier protein] (n-C18:1) → 1-octadec-11-enoyl-sn-glycerol 3-phosphate + acyl carrier protein  (cytosol)
   Genes: NRS_RS06300 and NRS_RS07030

60. 1-octadec-7-enoyl-sn-glycerol 3-phosphate O-acyltransferase (n-C18:1), EC 2.3.1.51
   1-octadec-11-enoyl-sn-glycerol 3-phosphate + cis-octadec-11-enoyl-[acyl-carrier protein] (n-C18:1) → acyl carrier protein + 1,2-dioctadec-11-enoyl-sn-glycerol 3-phosphate  (cytosol)
   Genes: NRS_RS09390

61. CDP-diacylglycerol synthetase (n-C18:1), EC 2.7.7.41
   CTP + H+ + 1,2-dioctadec-11-enoyl-sn-glycerol 3-phosphate → CDP-1,2-dioctadec-11-enoylglycerol + Diphosphate  (cytosol)
   Genes: NRS_RS06475

62. Phosphatidylglycerol synthase (n-C18:1), EC 2.7.8.5
   CDP-1,2-dioctadec-11-enoylglycerol + Glycerol 3-phosphate → CMP + H+ + Phosphatidylglycerophosphate (dioctadec-11-enoyl, n-C18:1)  (cytosol)
   Genes: NRS_RS06595

63. Lysophospholipase L1 (2-acylglycerophosphotidate, n-C18:1), EC 3.1.1.5
   1-octadec-11-enoyl-sn-glycerol 3-phosphate + H2O → Glycerol 3-phosphate + H+ + octadecenoate (n-C18:1)  (cytosol)
   Genes: NRS_RS09595 or NRS_RS06685 or NRS_RS00420

64. anteisopentadecanoyl-glycerol-3-phosphate O-acyltransferase, EC 2.3.1.15
   fa4coa,Anteiso-C15:0 CoA Anteisopentadecanoyl-CoA + Glycerol 3-phosphate + H+ → 1-anteisopentadecanoyl-sn-glycerol 3-phosphate (12-methyl-tetradecanoyl, anteiso-C15) + CoA  (cytosol)
   Genes: NRS_RS06300 and NRS_RS07030

65. anteisopentadecanoyl-1-acylglycerol-3-phosphate O-acyltransferase, EC 2.3.1.51
   1-anteisopentadecanoyl-sn-glycerol 3-phosphate (12-methyl-tetradecanoyl, anteiso-C15) + fa4coa,Anteiso-C15:0 CoA Anteisopentadecanoyl-CoA → CoA + H+ + 1,2-dianteisopentadecanoyl-sn-glycerol 3-phosphate (12-methyl-tetradecanoyl, anteiso-C15)  (cytosol)
   Genes: NRS_RS09390

66. anteisopentadecanoyl-phosphatidate cytidylyltransferase, EC 2.7.7.41
   CTP + H+ + 1,2-dianteisopentadecanoyl-sn-glycerol 3-phosphate (12-methyl-tetradecanoyl, anteiso-C15) → CDP-1,2-dianteisopentadecanoylglycerol (12-methyl-tetradecanoyl, anteiso-C15) + Diphosphate  (cytosol)
   Genes: NRS_RS06475

67. anteisopentadecanoyl-CDPdiacylglycerolsn-glycerol-3-phosphate 3-phosphatidyltransferase, EC 2.7.8.5
   CDP-1,2-dianteisopentadecanoylglycerol (12-methyl-tetradecanoyl, anteiso-C15) + Glycerol 3-phosphate → CMP + H+ + Phosphatidylglycerophosphate (12-methyl-tetradecanoyl, anteiso-C15)  (cytosol)
   Genes: NRS_RS06595

68. anteisoheptadecanoyl-glycerol-3-phosphate O-acyltransferase, EC 2.3.1.15
   fa12coa,Anteiso-C17:0 CoA Anteisoheptadecanoyl-CoA + Glycerol 3-phosphate → 1-anteisoheptadecanoyl-sn-glycerol 3-phosphate (14-methyl-hexadecanoyl, anteiso-C17) + CoA  (cytosol)
   Genes: NRS_RS06300 and NRS_RS07030

69. anteisoheptadecanoyl-1-acylglycerol-3-phosphate O-acyltransferase, EC 2.3.1.51
   1-anteisoheptadecanoyl-sn-glycerol 3-phosphate (14-methyl-hexadecanoyl, anteiso-C17) + fa12coa,Anteiso-C17:0 CoA Anteisoheptadecanoyl-CoA → CoA + 1,2-dianteisoheptadecanoyl-sn-glycerol 3-phosphate (14-methyl-hexadecanoyl, anteiso-C17)  (cytosol)
   Genes: NRS_RS09390

70. anteisoheptadecanoyl-phosphatidate cytidylyltransferase, EC 2.7.7.41
   CTP + H+ + 1,2-dianteisoheptadecanoyl-sn-glycerol 3-phosphate (14-methyl-hexadecanoyl, anteiso-C17) → CDP-1,2-dianteisoheptadecanoylglycerol (14-methyl-hexadecanoyl, anteiso-C17) + Diphosphate  (cytosol)
   Genes: NRS_RS06475

71. anteisoheptadecanoyl-CDPdiacylglycerolsn-glycerol-3-phosphate 3-phosphatidyltransferase, EC 2.7.8.5
   CDP-1,2-dianteisoheptadecanoylglycerol (14-methyl-hexadecanoyl, anteiso-C17) + Glycerol 3-phosphate → CMP + H+ + Phosphatidylglycerophosphate (14-methyl-hexadecanoyl, anteiso-C17)  (cytosol)
   Genes: NRS_RS06595

72. anteisoheptadecanoyl-Phosphatidylglycerophosphate phosphohydrolase, EC 3.1.3.27
   H2O + Phosphatidylglycerophosphate (14-methyl-hexadecanoyl, anteiso-C17) → Phosphatidylglycerol (14-methyl-hexadecanoyl, anteiso-C17) + phosphate  (cytosol)

73. anteisoheptadecanoyl-CDPdiacylglycerol-serine O-phosphatidyltransferase, EC 2.7.8.8
   CDP-1,2-dianteisoheptadecanoylglycerol (14-methyl-hexadecanoyl, anteiso-C17) + L-serine → CMP + H+ + Phosphatidylserine (14-methyl-hexadecanoyl, anteiso-C17)  (cytosol)

74. anteisoheptadecanoyl-phosphatidylserine decarboxylase, EC 4.1.1.65
   H+ + Phosphatidylserine (14-methyl-hexadecanoyl, anteiso-C17) → CO2 + Phosphatidylethanolamine (14-methyl-hexadecanoyl, anteiso-C17)  (cytosol)

75. anteisoheptadecanoyl-phosphatidic acid phosphatase, EC 3.1.3.4
   H2O + 1,2-dianteisoheptadecanoyl-sn-glycerol 3-phosphate (14-methyl-hexadecanoyl, anteiso-C17) → 1,2-Dianteisoheptadecanoyl-sn-glycerol + phosphate  (cytosol)

76. anteisoheptadecanoyl-UDP-glucosyltransferase (monoglucosyl)
   1,2-Dianteisoheptadecanoyl-sn-glycerol + UDPglucose ⇌ H+ + Monoglucosyl-1,2 dianteisoheptadecanoylglycerol + UDP  (cytosol)
   Genes: NRS_RS05145

77. anteisoheptadecanoyl-UDP-glucosyltransferase (diglucosyl)
   Monoglucosyl-1,2 dianteisoheptadecanoylglycerol + UDPglucose ⇌ Diglucosyl-1,2 dianteisoheptadecanoylglycerol + H+ + UDP  (cytosol)
   Genes: NRS_RS05145

78. anteisoheptadecanoyl-Diacylglycerol kinase, EC 2.7.1.107
   1,2-Dianteisoheptadecanoyl-sn-glycerol + ATP → ADP + H+ + 1,2-dianteisoheptadecanoyl-sn-glycerol 3-phosphate (14-methyl-hexadecanoyl, anteiso-C17)  (cytosol)
   Genes: NRS_RS08585

79. isotetradecanoyl-glycerol-3-phosphate O-acyltransferase, EC 2.3.1.15
   Glycerol 3-phosphate + H+ + fa1coa,Iso-C14:0 CoA Isotetradecanoyl-CoA → 1-isotetradecanoyl-sn-glycerol 3-phosphate (12-methyl-tridecanoyl, iso-C14) + CoA  (cytosol)
   Genes: NRS_RS07030 and NRS_RS06300

80. isotetradecanoyl-1-acylglycerol-3-phosphate O-acyltransferase, EC 2.3.1.51
   1-isotetradecanoyl-sn-glycerol 3-phosphate (12-methyl-tridecanoyl, iso-C14) + fa1coa,Iso-C14:0 CoA Isotetradecanoyl-CoA → CoA + H+ + 1,2-diisotetradecanoyl-sn-glycerol 3-phosphate (12-methyl-tridecanoyl, iso-C14)  (cytosol)
   Genes: NRS_RS09390

81. isotetradecanoyl-phosphatidate cytidylyltransferase, EC 2.7.7.41
   CTP + H+ + 1,2-diisotetradecanoyl-sn-glycerol 3-phosphate (12-methyl-tridecanoyl, iso-C14) → CDP-1,2-diisotetradecanoylglycerol (12-methyl-tridecanoyl, iso-C14) + Diphosphate  (cytosol)
   Genes: NRS_RS06475

82. isotetradecanoyl-CDPdiacylglycerolsn-glycerol-3-phosphate 3-phosphatidyltransferase, EC 2.7.8.5
   CDP-1,2-diisotetradecanoylglycerol (12-methyl-tridecanoyl, iso-C14) + Glycerol 3-phosphate → CMP + H+ + Phosphatidylglycerophosphate (12-methyltridecanoyl, iso-C14)  (cytosol)
   Genes: NRS_RS06595

Subsystem: Glycerophospholipid metabolism